Cardiolipin Biosynthesis CL(12:0/14:1(11Z)/20:1(11Z)/20:1(11Z)) (SMP0005740, PW006538)

Organism: Saccharomyces cerevisiae
Category: Metabolic

Reactions:
1. Hydrogen Ion + Glycerone phosphate + NADPH => NADP + Glycerol 3-phosphate
2. (2E)-Hexadecenoyl-CoA + Glycerol 3-phosphate => Coenzyme A + 1-palmitoylglycerol 3-phosphate; enzyme: Glycerol-3-phosphate O-acyltransferase (GPT2, SCT1)
3. Palmityl-CoA + 1-palmitoylglycerol 3-phosphate => Coenzyme A + PA(12:0/14:1(11Z)); enzyme: oleoyl-CoA: lysophosphatidate acyltransferase (LOA1, ALE1, TGL4, SLC1, TGL5)
4. Transport: PA(12:0/14:1(11Z)) [Endoplasmic Reticulum] => PA(12:0/14:1(11Z)) [Mitochondrial Outer Membrane]; transporter: ERMES COMPLEX (MMM1, MDM12, MDM10, MDM34)
5. Transport: PA(12:0/14:1(11Z)) [Mitochondrial Outer Membrane] => PA(12:0/14:1(11Z)) [Inner Membrane]; transporter: Ups1/Mdm35p heterodimer (UPS1, MDM35)
6. PA(12:0/14:1(11Z)) + Cytidine triphosphate + Hydrogen Ion => CDP-DG(12:0/14:1(11Z)) + Pyrophosphate; enzyme: Phosphatidate cytidylyltransferase (CDS1, TAM41); EC 2.7.7.41
7. CDP-DG(12:0/14:1(11Z)) + Glycerol 3-phosphate => Cytidine monophosphate + PGP(16:0/16:0) + Hydrogen Ion; enzyme: CDP-diacylglycerol--glycerol-3-phosphate 3-phosphatidyltransferase (PGS1); EC 2.7.8.5
8. Water + PGP(16:0/16:0) => PG(16:0/16:0) + Phosphate; enzyme: Phosphatidylglycerophosphatase GEP4, mitochondrial (GEP4); EC 3.1.3.27
9. PG(16:0/16:0) + CDP-DG(20:1(11Z)/20:1(11Z)) => Cytidine monophosphate + Hydrogen Ion + CL(12:0/14:1(11Z)/20:1(11Z)/20:1(11Z)); enzyme: Cardiolipin synthase (CMP-forming) (CRD1); EC 2.7.8.41
10. CL(12:0/14:1(11Z)/20:1(11Z)/20:1(11Z)) => CL(12:0/14:1(11Z)/20:1(11Z)/20:1(11Z)) (the change is not specified)
11. CL(12:0/14:1(11Z)/20:1(11Z)/20:1(11Z)) => 1-MLCL(0:0/16:0/16:0/16:0); enzyme: lipase Cldp1 (CENPK1137D_3078)
12. 1-MLCL(0:0/16:0/16:0/16:0) => 2-MLCL(16:0/16:0/16:0/0:0)
13. 2-MLCL(16:0/16:0/16:0/0:0) => 2-MLCL(16:0/16:0/16:0/0:0) (the change is not specified)
14. 2-MLCL(16:0/16:0/16:0/0:0) => CL(12:0/14:1(11Z)/20:1(11Z)/20:1(11Z)); enzyme: transacylase Taz1p (CENPK1137D_1833)

Proteins:
Glycerol-3-phosphate O-acyltransferase 2 (GPT2, P36148); Glycerol-3-phosphate O-acyltransferase 1 (SCT1, P32784); acyl-CoA:lyso-phospholipid acyltransferase (ALE1, Q08548); Probable 1-acyl-sn-glycerol-3-phosphate acyltransferase (SLC1, P33333); Lipase 4 (TGL4, P36165); Lysophosphatidic acid:oleoyl-CoA acyltransferase 1 (LOA1, Q06508); Lipase 5 (TGL5, Q12043); CDP-diacylglycerol--glycerol-3-phosphate 3-phosphatidyltransferase (PGS1, P25578); Phosphatidate cytidylyltransferase, mitochondrial (TAM41, P53230); Phosphatidylglycerophosphatase GEP4, mitochondrial (GEP4, P38812); Protein UPS1, mitochondrial (UPS1, Q05776); Mitochondrial distribution and morphology protein 34 (MDM34, P53083); Phosphatidate cytidylyltransferase (CDS1, P38221); Mitochondrial distribution and morphology protein 35 (MDM35, O60200); Maintenance of mitochondrial morphology protein 1 (MMM1, P41800); Mitochondrial distribution and morphology protein 10 (MDM10, P18409); Mitochondrial distribution and morphology protein 12 (MDM12, Q92328); Cardiolipin synthase (CMP-forming) (CRD1, Q07560); lipase Cldp1 (CENPK1137D_3078, N1P9W4); transacylase Taz1p (CENPK1137D_1833, N1NWI7)

Metabolites:
(2E)-Hexadecenoyl-CoA; 1-MLCL(0:0/16:0/16:0/16:0); 1-palmitoylglycerol 3-phosphate; 2-MLCL(16:0/16:0/16:0/0:0); CDP-DG(12:0/14:1(11Z)); CDP-DG(20:1(11Z)/20:1(11Z)); CL(12:0/14:1(11Z)/20:1(11Z)/20:1(11Z)); Coenzyme A; Cytidine monophosphate; Cytidine triphosphate; Glycerol 3-phosphate; Glycerone phosphate; Hydrogen Ion; NADP; NADPH; PA(12:0/14:1(11Z)); PG(16:0/16:0); PGP(16:0/16:0); Palmityl-CoA; Phosphate; Pyrophosphate; Water

Summary:
The biosynthesis of cardiolipin (CL) begins in the endoplasmic reticulum. Glycerone phosphate interacts with an NADPH resulting in the release of NADP and glycerol 3-phosphate. Glycerol 3-phosphate reacts with glycerol-3-phosphate O-acyltransferase resulting in the release of 1-acyl-sn-glycerol 3-phosphate (lysophosphatidic acid or LysoPA). The resulting compound reacts with an acyl-CoA via lysophosphatidate acyltransferase, resulting in the release of a phosphatidic acid (PA or 1,2-diacyl-sn-glycerol 3-phosphate). Phosphatidic acid is transported to the mitochondrial outer membrane. Once in, it gets transported into the mitochondrial inner membrane. The phosphatidic acid reacts with cytidine triphosphate through a phosphatidate cytidyltransferase resulting in the release of a CDP-diacylglycerol (CDP-DG). The resulting compound reacts with a glycerol 3-phosphate through a CDP-diacylglycerol-glycerol-3-phosphate 3-phosphatidyltransferase resulting in the release of cytidine monophosphate and phosphatidylglycerophosphate (PGP). PGP reacts with phosphatidylglycerophosphatase GEP4 resulting in the release of phosphatidylglycerol (PG). PG reacts with a CDP-DG through a cardiolipin synthase resulting in the release of CL and cytidine monophosphate. Cardiolipin remodelling begins with the removal of an acyl chain to form 1-monolysocardiolipin (1-MLCL) via the lipase Cld1p. This is followed by the enzyme Taz1p transferring an acyl chain from a phospholipid (e.g. phosphatidylcholine) to reform cardiolipin.